One subsystem of AGORA2 Streptococcus pneumoniae GA43380, a genome-scale metabolic model of Streptococcus pneumoniae GA43380, version 2.01: 8 reactions and 8 genes.

1. D-Fructose 1-Phosphate D-Glyceraldehyde-3-Phosphate-Lyase, EC 4.1.2.13
   D-Fructose 1-phosphate <=> Dihydroxyacetone phosphate + D-Glyceraldehyde  (cytosol)
   Genes: SPAR78_RS06270
   Rhea 30854; KEGG R02568; MetaNetX MNXR99460

2. L-fuculose 1-phosphate aldolase, EC 4.1.2.17
   L-Fuculose 1-phosphate <=> Dihydroxyacetone phosphate + (S)-lactaldehyde  (cytosol)
   Genes: SPAR78_RS13445
   MetaNetX MNXR82812

3. L-fucose isomerase, EC 5.3.1.25
   L-fucose <=> L-fuculose  (cytosol)
   Genes: SPAR78_RS13410
   MetaNetX MNXR2192

4. L-fuculokinase, EC 2.7.1.51
   ATP + L-fuculose => ADP + L-Fuculose 1-phosphate + proton  (cytosol)
   Genes: SPAR78_RS13450
   MetaNetX MNXR2193

5. Hexokinase (D-Fructose:ATP), EC 2.7.1.1, 2.7.1.4
   ATP + D-Fructose => ADP + D-Fructose 6-phosphate + proton  (cytosol)
   Genes: SPAR78_RS11175
   KEGG R00867; MetaNetX MNXR100614

6. mannitol-1-phosphate 5-dehydrogenase, EC 1.1.1.17
   D-Mannitol 1-phosphate + Nicotinamide adenine dinucleotide <=> D-Fructose 6-phosphate + proton + Nicotinamide adenine dinucleotide - reduced  (cytosol)
   Genes: SPAR78_RS05390
   MetaNetX MNXR83262

7. Mannose-6-Phosphate Isomerase, EC 5.3.1.8
   D-Mannose 6-phosphate <=> D-Fructose 6-phosphate  (cytosol)
   Genes: SPAR78_RS06820
   KEGG R01819; MetaNetX MNXR101382

8. Alpha-galactosidase (EC 3.2.1.22)
   Water + mannotriose (beta-1,4) <=> D-Galactose + Melibiose  (cytosol)
   Genes: SPAR78_RS11980
   MetaNetX MNXR79744

Subsystem: Fructose and mannose metabolism